Generic genome-scale metabolic model of Homo sapiens (QuantitativeBiology/ai-hackathon-humangem): genome-scale metabolic model of Homo sapiens
File medium-4d5cb24dffcb1093_human2-2.1.1_P1.xml.gz in the GitHub repository QuantitativeBiology/ai-hackathon-humangem.
note: Genome-scale metabolic models are valuable tools to study metabolism and provide a scaffold for the integrative analysis of omics data. This is the latest version of Human-GEM, which is a genome-scale metabolic model of a generic human cell. The objective of Human-GEM is to serve as a community model for enabling integrative and mechanistic studies of human metabolism.
release_status: release candidate (P1 per D11; built before T1)
model_id: medium-4d5cb24dffcb1093
medium: M2(f=1) DMEM:F12+cortisol+ethanolamine+phosphoethanolamine+triiodothyronine|serum-free
medium_source_tier: onboarded_sensitivity:3
git_commit: 9884a35fd81946e09fb6eba7c69126b4ec5448fa
input_shas: {"data/Human-GEM-main/data/metabolicTasks/metabolicTasks_Essential.txt": "d0c58503fc44d1eb49ea1b89f4cc90930a06bcd2c3972083c0986cfb126a0f18", "data/Human-GEM-main/model/Human-GEM.xml": "dc0efd8009a8b680bde7040440f2e3592027dd118833445092ebd8d7bc425ddf", "data/depmap/Model.csv": "65eb1895800e71a963a3ab56e5d08c8d006cb0d9e7aa68f7e34a3810a2a3cbc7", "results/m6/scores/line_assignment.tsv": "ab0faa7b5b4e8f2638fa814d20a967f53edde7b82baa792d1dd3f9807e734858", "results/m6/scores/w3_mev.tsv": "4fe6bb5a8dc5f4cb22319287ccb9749cf267674bc22f215240058f236331fefd", "results/m6/sweeps/catalog.tsv": "c7b906bf2b31340fcab1f5ac0510a2916bcaadc822383a0125911048721d9cb2", "results/m6/sweeps/ratio_r_human2.parquet": "6567160983d0f6d86eb3b365be7ac9278f868fe0e1959ccd040577d82a47753c", "results/w2/controls/line_sweeps.tsv": "404018a7ec576e3dcb1d0467f758dcf9653715e286636c5ee5119f5cb21af42e", "results/w2/floor/floor.tsv": "7f6f44ddbd1d82944560d7815f520bc904d41430d945d34d412e8da72434a4b2", "results/w2/floor/floor_mult.tsv": "c691d206f1c1b33ed5668b3e82b1ea71f10eee5f9927e2a7127300d4fbbc5e7b", "results/w2/floor/requirements.tsv": "8365032f180e4dd050ceeca50abae69f7211da5d52f5decb56c40dba2f5b74cc", "results/w2/ko/ratio_r_human2.parquet": "53b606cb2bd24f6e239e886a8858934c69a5f99b004541404db401fe423ae4a9", "results/w2/media_library/compositions.tsv": "1ae56834254ba1991d25461e1d950962e00f6cd23a5f2ce0c72832d2b2cd8326", "results/w2/media_library/exchange_map.tsv": "b38111abb246e55955b4ca6b65869a3d8e0d84136
repaired_reactions: none (generic parent; no context family, nothing pruned or re-opened)

The model has 12748 reactions, 8374 metabolites and 2870 genes. Metabolites by compartment: cytosol 3298, extracellular 1654, endoplasmic reticulum 968, mitochondria 931, peroxisome 502, lysosome 449, Golgi apparatus 358, nucleus 212, inner mitochondria 2.

Subsystems (reactions, genes):
- Transport reactions: 4018, 538
- Exchange/demand reactions: 1652, 0
- Drug metabolism: 572, 54
- Fatty acid oxidation: 437, 70
- Peptide metabolism: 251, 6
- Bile acid biosynthesis: 233, 87
- Formation and hydrolysis of cholesterol esters: 179, 4
- Leukotriene metabolism: 170, 180
- Isolated: 155, 509
- Phenylalanine, tyrosine and tryptophan biosynthesis: 155, 120
- Xenobiotics metabolism: 155, 106
- Arachidonic acid metabolism: 138, 105
- Carnitine shuttle (endoplasmic reticular): 131, 6
- Nucleotide metabolism: 125, 148
- Sphingolipid metabolism: 125, 118
- Carnitine shuttle (mitochondrial): 112, 7
- Purine metabolism: 109, 130
- Glycerophospholipid metabolism: 103, 108
- Arginine and proline metabolism: 98, 56
- N-glycan metabolism: 95, 69
- Retinol metabolism: 94, 122
- Inositol phosphate metabolism: 93, 99
- Steroid metabolism: 90, 62
- Miscellaneous: 81, 104
- Tyrosine metabolism: 77, 50
- Glycerolipid metabolism: 76, 64
- Keratan sulfate degradation: 76, 13
- Pyrimidine metabolism: 76, 63
- Fatty acid biosynthesis: 75, 26
- Omega-3 fatty acid metabolism: 74, 52
- Acyl-CoA hydrolysis: 68, 9
- Fatty acid activation (cytosolic): 67, 14
- Prostaglandin biosynthesis: 67, 48
- Estrogen metabolism: 66, 65
- Folate metabolism: 64, 18
- Glycine, serine and threonine metabolism: 60, 57
- Eicosanoid metabolism: 59, 41
- Omega-6 fatty acid metabolism: 59, 38
- Keratan sulfate biosynthesis: 59, 21
- Carnitine shuttle (cytosolic): 57, 3
- Beta oxidation of even-chain fatty acids (mitochondrial): 57, 15
- Fatty acid activation (endoplasmic reticular): 55, 10
- Cholesterol metabolism: 53, 30
- Valine, leucine, and isoleucine metabolism: 52, 57
- Glycosphingolipid biosynthesis-lacto and neolacto series: 51, 27
- Pool reactions: 48, 11
- Beta oxidation of even-chain fatty acids (peroxisomal): 48, 10
- Cysteine and methionine metabolism: 46, 42
- Blood group biosynthesis: 45, 20
- Chondroitin / heparan sulfate biosynthesis: 45, 43
- Chondroitin sulfate degradation: 44, 16
- Fatty acid metabolism: 44, 10
- Vitamin E metabolism: 43, 81
- Glycolysis / Gluconeogenesis: 43, 69
- Lysine metabolism: 42, 50
- Alanine, aspartate and glutamate metabolism: 42, 35
- Starch and sucrose metabolism: 38, 28
- Beta oxidation of odd-chain fatty acids (mitochondrial): 38, 11
- Beta oxidation of unsaturated fatty acids (n-9) (peroxisomal): 38, 9
- Amino sugar and nucleotide sugar metabolism: 38, 31
- Glycosphingolipid biosynthesis-ganglio series: 37, 25
- Nicotinate and nicotinamide metabolism: 36, 43
- Androgen metabolism: 36, 22
- Linoleate metabolism: 35, 59
- Protein degradation: 35, 18
- Tricarboxylic acid cycle and glyoxylate/dicarboxylate metabolism: 34, 44
- Bile acid recycling: 33, 16
- Pyruvate metabolism: 32, 44
- Fatty acid biosynthesis (even-chain): 32, 6
- Fatty acid biosynthesis (unsaturated): 32, 15
- Glycosylphosphatidylinositol (GPI)-anchor biosynthesis: 31, 27
- Heparan sulfate degradation: 30, 13
- Fatty acid biosynthesis (odd-chain): 29, 1
- Porphyrin metabolism: 28, 22
- Cholesterol biosynthesis 1 (Bloch pathway): 27, 19
- Biopterin metabolism: 27, 12
- Vitamin D metabolism: 26, 8
- Pentose phosphate pathway: 26, 25
- Propanoate metabolism: 25, 31
- Glycosphingolipid metabolism: 25, 60
- Pantothenate and CoA metabolism: 25, 13
- Protein assembly: 24, 13
- Fructose and mannose metabolism: 23, 27
- Metabolism of other amino acids: 23, 27
- Beta oxidation of poly-unsaturated fatty acids (mitochondrial): 22, 8
- Beta oxidation of unsaturated fatty acids (n-9) (mitochondrial): 21, 12
- Aminoacyl-tRNA biosynthesis: 21, 21
- Acylglycerides metabolism: 20, 37
- Phosphatidylinositol phosphate metabolism: 20, 21
- Fatty acid elongation (even-chain): 20, 15
- Beta oxidation of phytanic acid (peroxisomal): 20, 14
- Histidine metabolism: 20, 43
- Serotonin and melatonin biosynthesis: 20, 41
- Galactose metabolism: 19, 22
- O-glycan metabolism: 19, 31
- Terpenoid backbone biosynthesis: 18, 15
- Beta oxidation of di-unsaturated fatty acids (n-6) (peroxisomal): 18, 10
- Beta oxidation of di-unsaturated fatty acids (n-6) (mitochondrial): 18, 13
- Artificial reactions: 17, 0
- Tryptophan metabolism: 17, 21
- Beta oxidation of unsaturated fatty acids (n-7) (mitochondrial): 17, 12
- Glutathione metabolism: 17, 32
- Beta-alanine metabolism: 16, 18
- Ether lipid metabolism: 16, 42
- Cholesterol biosynthesis 3 (Kandustch-Russell pathway): 16, 9
- Pentose and glucuronate interconversions: 16, 10
- Ascorbate and aldarate metabolism: 15, 10
- Sulfur metabolism: 14, 25
- Beta oxidation of branched-chain fatty acids (mitochondrial): 13, 9
- Biotin metabolism: 12, 2
- Butanoate metabolism: 12, 16
- Fatty acid elongation (odd-chain): 12, 15
- Fatty acid desaturation (even-chain): 12, 5
- Dietary fiber binding: 12, 0
- Glycosphingolipid biosynthesis-globo series: 11, 14
- Glucocorticoid biosynthesis: 11, 8
- Vitamin B6 metabolism: 11, 7
- Ubiquinone synthesis: 10, 3
- Vitamin A metabolism: 10, 7
- ROS detoxification: 10, 4
- Oxidative phosphorylation: 10, 101
- C5-branched dibasic acid metabolism: 9, 6
- Carnitine shuttle (peroxisomal): 8, 6
- Beta oxidation of unsaturated fatty acids (n-7) (peroxisomal): 8, 9
- Protein modification: 8, 8
- Thiamine metabolism: 7, 6
- Riboflavin metabolism: 7, 9
- Phenylalanine metabolism: 6, 3
- Lipoic acid metabolism: 5, 11
- Cholesterol biosynthesis 2: 4, 3
- Ubiquinone and other terpenoid-quinone biosynthesis: 4, 1
- Heme degradation: 3, 3
- Vitamin B12 metabolism: 3, 2
- Alkaloids biosynthesis: 2, 0
- Vitamin C metabolism: 2, 3
- Fatty acid desaturation (odd-chain): 2, 2
- Vitamin B2 metabolism: 2, 2
- Hippurate metabolism: 2, 0
- octane oxidation: 2, 3
- Toluene degradation: 2, 1
- Insect hormone biosynthesis: 2, 1
- Urea cycle: 1, 0
- Beta oxidation of odd-chain fatty acids (peroxisomal): 1, 0
- Glyoxylate and dicarboxylate metabolism: 1, 2
- Triacylglycerol synthesis: 1, 0
- Fatty acid degradation: 1, 1

Biomass reaction alanine to biomass conversion: alanine [cytosol] + arginine [cytosol] + asparagine [cytosol] + aspartate [cytosol] + cholesterol [cytosol] + cholesterol-ester pool [endoplasmic reticulum] + CL pool [cytosol] + cofactors and vitamins [cytosol] + cysteine [cytosol] + DNA [nucleus] + DNA-5-methylcytosine [nucleus] + glutamate [cytosol] + glutamine [cytosol] + glycine [cytosol] + histidine [cytosol] + isoleucine [cytosol] + leucine [cytosol] + lipid droplet [cytosol] + lysine [cytosol] + methionine [cytosol] + phenylalanine [cytosol] + phosphatidate-LD-TAG pool [cytosol] + PI pool [cytosol] + proline [cytosol] + RNA [cytosol] + serine [cytosol] + SM pool [cytosol] + threonine [cytosol] + tryptophan [cytosol] + tyrosine [cytosol] + valine [cytosol] + glycogen [cytosol] => biomass [cytosol]

Biomass reaction Generic Human Biomass Reaction: 0.505626 alanine [cytosol] + 0.35926 arginine [cytosol] + 0.279425 asparagine [cytosol] + 0.352607 aspartate [cytosol] + 20.7045 ATP [cytosol] + 0.020401 cholesterol [cytosol] + 0.011658 CL pool [cytosol] + 0.039036 CTP [cytosol] + 0.046571 cysteine [cytosol] + 0.013183 dATP [nucleus] + 0.009442 dCTP [nucleus] + 0.009898 dGTP [nucleus] + 0.013091 dTTP [nucleus] + 0.275194 glucose-6-phosphate [cytosol] + 0.385872 glutamate [cytosol] + 0.325996 glutamine [cytosol] + 0.538891 glycine [cytosol] + 0.036117 GTP [cytosol] + 20.6508 H2O [cytosol] + 0.126406 histidine [cytosol] + 0.286078 isoleucine [cytosol] + 0.545544 leucine [cytosol] + 0.592114 lysine [cytosol] + 0.153018 methionine [cytosol] + 0.154463 PC-LD pool [cytosol] + 0.055374 PE-LD pool [cytosol] + 0.002914 PG-CL pool [cytosol] + 0.259466 phenylalanine [cytosol] + 0.023315 PI pool [cytosol] + 0.412484 proline [cytosol] + 0.005829 PS-LD pool [cytosol] + 0.392525 serine [cytosol] + 0.017486 SM pool [cytosol] + 0.31269 threonine [cytosol] + 0.013306 tryptophan [cytosol] + 0.159671 tyrosine [cytosol] + 0.053446 UTP [cytosol] + 0.352607 valine [cytosol] => 20.6508 ADP [cytosol] + 20.6508 H+ [cytosol] + 20.6508 Pi [cytosol] + biomass [cytosol]